One subsystem of AGORA2 Salmonella enterica subsp enterica serovar Montevideo str 4441 H, a genome-scale metabolic model of Salmonella enterica subsp enterica serovar Montevideo str 4441 H, version 2.01: 3 reactions and 1 gene.

reaction | equation | compartment | EC | gene rule | PMID
3-fluorocyclohexadiene-cis,cis-1,2-diol-1-carboxylate:NAD+oxidoreductase (decarboxylating) | 3-Fluorocyclohexadiene-cis,cis-1,2-diol-1-carboxylate + NAD+ -> 3-Fluorocatechol + CO2 + NADH | cytosol | - | WP_000135723.1 | -
4-fluorocyclohexadiene-cis,cis-1,2-diol-1-carboxylate:NAD+oxidoreductase (decarboxylating) | 4-Fluorocyclohexadiene-cis,cis-1,2-diol-1-carboxylate + NAD+ <-> 4-Fluorocatechol + CO2 + NADH | cytosol | - | WP_000135723.1 | -
5-Fluorocyclohexadiene-cis,cis-1,2-diol-1-carboxylate:NAD+oxidoreductase (decarboxylating) | 5-Fluorocyclohexadiene-cis,cis-1,2-diol-1-carboxylate + NAD+ <-> 4-Fluorocatechol + CO2 + NADH | cytosol | - | WP_000135723.1 | -

Subsystem: Fluorobenzoate degradation